One subsystem of Hyphomicrobium-nitrativorans (paromita98/RECONSTRUCTION-OF-GENOME-SCALE-METABOLIC-MODEL), a genome-scale metabolic model of Hyphomicrobium nitrativorans: 3 reactions.

reaction | equation | compartment | EC | gene rule | PMID
ATP:D-glucose 6-phosphotransferase | D-Glucose + ATP -> H+ + ADP + D-glucose-6-phosphate | cytosol | 2.7.1.1, 2.7.1.2 | - | -
ATP:beta-D-glucose 6-phosphotransferase | ATP + beta-D-Glucose -> H+ + ADP + beta-D-Glucose 6-phosphate | cytosol | 2.7.1.1, 2.7.1.2 | - | -
ATP:alpha-D-glucose 6-phosphotransferase | ATP + ALPHA-D-GLUCOSE -> H+ + ADP + 6-O-phosphonato-alpha-D-glucopyranose | cytosol | 2.7.1.1, 2.7.1.2 | - | -

Subsystem: trehalose degradation I (low osmolarity)